Cholesterol metabolism in Escherichia albertii TW11588
Subsystem of AGORA2 Escherichia albertii TW11588, a genome-scale metabolic model of Escherichia albertii TW11588, version 2.01. It holds 3 reactions and 2 genes.

1. Dimethylallyltranstransferase (DMATT), EC 2.5.1.1
   Dimethylallyl diphosphate + Isopentenyl diphosphate -> Geranyl diphosphate + Diphosphate  (cytosol)
   Genes: unknown gene and ESO_RS0102135 and unknown gene and ESO_RS0111695
   Rhea 22411; KEGG R01658; MetaNetX MNXR97512

2. Geranyltranstransferase (GRTT), EC 2.5.1.10
   Geranyl diphosphate + Isopentenyl diphosphate -> Farnesyl diphosphate + Diphosphate  (cytosol)
   Genes: unknown genes and ESO_RS0111695 and ESO_RS0102135
   Rhea 19364; KEGG R02003; MetaNetX MNXR99634

3. Farnesyltranstransferase (FRTT), EC 2.5.1.29
   Farnesyl diphosphate + Isopentenyl diphosphate -> 2-trans,6-trans,10-trans-geranylgeranyl diphosphate(3-) + Diphosphate  (cytosol)
   Genes: ESO_RS0111695
   MetaNetX MNXR55435

Genes: ESO_RS0102135, ESO_RS0111695